One subsystem of bin_133 (David-Lee86/min-com-choc), a genome-scale metabolic model of an organism or community that the file does not name: 5 reactions and 5 genes.

1. (1->4)-2-acetamido-2-deoxy-beta-D-glucan glycanohydrolase
   chitin + H2O => 2 a chitodextrin  (cytosol)
   Genes: bin_133_contig7_102158_102643_+

2. N,N'-diacetylchitobiose synthase
   a chitodextrin + H2O => N,N'-diacetylchitobiose + N,N',N''-triacetylchitotriose  (cytosol)

3. N,N'-diacetylchitobiose β-N-acetylglucosaminidase
   N,N'-diacetylchitobiose + H2O => 2 N-Acetyl-D-glucosamine  (cytosol)
   Genes: (bin_133_contig4_239094_239942_-) or (bin_133_contig4_2444_3919_+) or (bin_133_contig4_239921_241273_-) or (bin_133_contig17_6850_9126_-)

4. chitotriose β-N-acetylglucosaminidase
   N,N',N''-triacetylchitotriose + H2O => N,N'-diacetylchitobiose + N-Acetyl-D-glucosamine  (cytosol)
   Genes: (bin_133_contig4_239094_239942_-) or (bin_133_contig4_2444_3919_+) or (bin_133_contig4_239921_241273_-) or (bin_133_contig17_6850_9126_-)

5. TRANS-RXN-323
   a chitodextrin [extracellular] => a chitodextrin [cytosol]

Subsystem: chitin degradation II (Vibrio)